AGORA2 Staphylococcus aureus subsp aureus CIG1835: Tyrosine metabolism
Organism: Staphylococcus aureus subsp aureus CIG1835
3 reactions and 4 genes.

1. prephenate dehydrogenase, EC 1.3.1.12
   NAD+ + Prephenate -> 3-(4-hydroxyphenyl)pyruvate + CO2 + NADH  (cytosol)
   Genes: 931441.3.1448_15.peg

2. Tyrosine Transaminase, EC 2.6.1.1, 2.6.1.5, 2.6.1.57, 2.6.1.9
   2-Oxoglutarate + L-tyrosine <-> 3-(4-hydroxyphenyl)pyruvate + L-glutamate  (cytosol)
   Genes: 931441.3.2274_21.peg or 931441.3.886_17.peg

3. PrephenateNADP+ oxidoreductase(decarboxylating), EC 1.3.1.13
   NADP+ + Prephenate -> 3-(4-hydroxyphenyl)pyruvate + CO2 + NADPH  (cytosol)
   Genes: DH60_RS11285

Genes: 931441.3.1448_15.peg, DH60_RS11285, 931441.3.2274_21.peg, 931441.3.886_17.peg